Biosynthesis of amino acids - Photobacterium gaetbulicola
KEGG pathway pgb01230
Organism: Photobacterium gaetbulicola (Prokaryotes > Bacteria > other Gammaproteobacteria > Photobacterium)
Projected from a reference pathway through KEGG orthologs, so not all of it need apply to this organism.
Class: Pathway map

This map presents a modular architecture of the biosynthesis pathways of twenty amino acids, which may be viewed as consisting of the core part and its extensions. The core part is the KEGG module for conversion of three-carbon compounds from glyceraldehyde-3P to pyruvate, together with the pathways around serine and glycine. This KEGG module is the most conserved one in the KEGG MODULE database and is found in almost all the completely sequenced genomes. The extensions are the pathways containing the reaction modules RM001, RM033, RM032, and RM002 for biosynthesis of branched-chain amino acids (left) and basic amino acids (bottom), and the pathways for biosynthesis of histidine and aromatic amino acids (top right). It is interesting to note that the so-called essential amino acids that cannot be synthesized in human and other organisms generally appear in these extensions. Furthermore, the bottom extension of basic amino acids appears to be most divergent containing multiple pathways for lysine biosynthesis and multiple gene sets for arginine biosynthesis.

## Valine/isoleucine biosynthesis, pyruvate => valine / 2-oxobutanoate => isoleucine (module M00019, complete in this genome)
Step 1: Pyruvate => (S)-2-Acetolactate. (S)-2-Acetolactate + CO2 <=> 2 Pyruvate (R00226, EC 2.2.1.6). Catalysed by acetolactate synthase I/II/III large subunit: H744_2c0289, H744_2c3350; acetolactate synthase I/III small subunit: H744_2c3349.
Step 2: (S)-2-Acetolactate <=> 3-Hydroxy-3-methyl-2-oxobutanoic acid (R05071, EC 1.1.1.86). Catalysed by ketol-acid reductoisomerase: H744_2c0257.
Step 3: 3-Hydroxy-3-methyl-2-oxobutanoic acid => (R)-2,3-Dihydroxy-3-methylbutanoate. (R)-2,3-Dihydroxy-3-methylbutanoate + NADP+ <=> 3-Hydroxy-3-methyl-2-oxobutanoic acid + NADPH + H+ (R04440, EC 1.1.1.86). Catalysed by ketol-acid reductoisomerase: H744_2c0257.
Alternative to steps 2-3: (S)-2-Acetolactate => (R)-2,3-Dihydroxy-3-methylbutanoate. (R)-2,3-Dihydroxy-3-methylbutanoate + NADP+ <=> (S)-2-Acetolactate + NADPH + H+ (R04439, EC 1.1.1.86). Catalysed by ketol-acid reductoisomerase: H744_2c0257.
Step 4: (R)-2,3-Dihydroxy-3-methylbutanoate => 3-Methyl-2-oxobutanoic acid. (R)-2,3-Dihydroxy-3-methylbutanoate <=> 3-Methyl-2-oxobutanoic acid + H2O (R04441, EC 4.2.1.9). Catalysed by dihydroxy-acid dehydratase: H744_2c0291.
Step 5: 3-Methyl-2-oxobutanoic acid <=> L-Valine. L-Valine + 2-Oxoglutarate <=> 3-Methyl-2-oxobutanoic acid + L-Glutamate (R01214, EC 2.6.1.42). Catalysed by branched-chain amino acid aminotransferase: H744_2c0290.
Step 6: New starting compound: 2-Oxobutanoate => (S)-2-Aceto-2-hydroxybutanoate. Pyruvate + 2-Oxobutanoate <=> (S)-2-Aceto-2-hydroxybutanoate + CO2 (R08648, EC 2.2.1.6). Catalysed by acetolactate synthase I/II/III large subunit: H744_2c0289, H744_2c3350; acetolactate synthase I/III small subunit: H744_2c3349.
Step 7: (S)-2-Aceto-2-hydroxybutanoate <=> (R)-3-Hydroxy-3-methyl-2-oxopentanoate (R05069, EC 1.1.1.86). Catalysed by ketol-acid reductoisomerase: H744_2c0257.
Step 8: (R)-3-Hydroxy-3-methyl-2-oxopentanoate => (R)-2,3-Dihydroxy-3-methylpentanoate. (R)-2,3-Dihydroxy-3-methylpentanoate + NADP+ <=> (R)-3-Hydroxy-3-methyl-2-oxopentanoate + NADPH + H+ (R05068, EC 1.1.1.86). Catalysed by ketol-acid reductoisomerase: H744_2c0257.
Step 9: (R)-2,3-Dihydroxy-3-methylpentanoate => (S)-3-Methyl-2-oxopentanoic acid. (R)-2,3-Dihydroxy-3-methylpentanoate <=> (S)-3-Methyl-2-oxopentanoic acid + H2O (R05070, EC 4.2.1.9). Catalysed by dihydroxy-acid dehydratase: H744_2c0291.
Step 10: (S)-3-Methyl-2-oxopentanoic acid <=> L-Isoleucine. L-Isoleucine + 2-Oxoglutarate <=> (S)-3-Methyl-2-oxopentanoic acid + L-Glutamate (R02199, EC 2.6.1.42). Catalysed by branched-chain amino acid aminotransferase: H744_2c0290.

## Lysine biosynthesis, succinyl-DAP pathway, aspartate => lysine (module M00016, complete in this genome)
Step 1: L-Aspartate => 4-Phospho-L-aspartate. ATP + L-Aspartate <=> ADP + 4-Phospho-L-aspartate (R00480, EC 2.7.2.4). Catalysed by aspartate kinase: H744_2c0626, H744_2c0844; bifunctional aspartokinase / homoserine dehydrogenase 1: H744_2c3241; bifunctional aspartokinase / homoserine dehydrogenase 2: H744_2c0521.
Step 2: 4-Phospho-L-aspartate => L-Aspartate 4-semialdehyde. L-Aspartate 4-semialdehyde + Orthophosphate + NADP+ <=> 4-Phospho-L-aspartate + NADPH + H+ (R02291, EC 1.2.1.11). Catalysed by aspartate-semialdehyde dehydrogenase: H744_2c1375, H744_2c2795.
Step 3: L-Aspartate 4-semialdehyde => (2S,4S)-4-Hydroxy-2,3,4,5-tetrahydrodipicolinate. L-Aspartate 4-semialdehyde + Pyruvate <=> (2S,4S)-4-Hydroxy-2,3,4,5-tetrahydrodipicolinate + H2O (R10147, EC 4.3.3.7). Catalysed by 4-hydroxy-tetrahydrodipicolinate synthase: H744_1c0282, H744_2c0992, H744_2c2540.
Step 4: (2S,4S)-4-Hydroxy-2,3,4,5-tetrahydrodipicolinate => 2,3,4,5-Tetrahydrodipicolinate. 2,3,4,5-Tetrahydrodipicolinate + NAD+ + H2O <=> (2S,4S)-4-Hydroxy-2,3,4,5-tetrahydrodipicolinate + NADH + H+ (R04198, EC 1.17.1.8). Catalysed by 4-hydroxy-tetrahydrodipicolinate reductase: H744_2c3197. Alternatively: 2,3,4,5-Tetrahydrodipicolinate + NADP+ + H2O <=> (2S,4S)-4-Hydroxy-2,3,4,5-tetrahydrodipicolinate + NADPH + H+ (R04199, EC 1.17.1.8). Catalysed by 4-hydroxy-tetrahydrodipicolinate reductase: H744_2c3197.
Step 5: 2,3,4,5-Tetrahydrodipicolinate => N-Succinyl-2-L-amino-6-oxoheptanedioate. Succinyl-CoA + 2,3,4,5-Tetrahydrodipicolinate + H2O <=> CoA + N-Succinyl-2-L-amino-6-oxoheptanedioate (R04365, EC 2.3.1.117). Catalysed by 2,3,4,5-tetrahydropyridine-2,6-dicarboxylate N-succinyltransferase: H744_2c0888.
Step 6: N-Succinyl-2-L-amino-6-oxoheptanedioate => N-Succinyl-LL-2,6-diaminoheptanedioate. N-Succinyl-LL-2,6-diaminoheptanedioate + 2-Oxoglutarate <=> N-Succinyl-2-L-amino-6-oxoheptanedioate + L-Glutamate (R04475, EC 2.6.1.17). Catalysed by acetylornithine/N-succinyldiaminopimelate aminotransferase: H744_2c0547.
Step 7: N-Succinyl-LL-2,6-diaminoheptanedioate => LL-2,6-Diaminoheptanedioate. N-Succinyl-LL-2,6-diaminoheptanedioate + H2O <=> Succinate + LL-2,6-Diaminoheptanedioate (R02734, EC 3.5.1.18). Catalysed by succinyl-diaminopimelate desuccinylase: H744_2c1135, H744_2c2987.
Step 8: LL-2,6-Diaminoheptanedioate <=> meso-2,6-Diaminoheptanedioate (R02735, EC 5.1.1.7). Catalysed by diaminopimelate epimerase: H744_2c0226.
Step 9: meso-2,6-Diaminoheptanedioate => L-Lysine. meso-2,6-Diaminoheptanedioate <=> L-Lysine + CO2 (R00451, EC 4.1.1.20). Catalysed by diaminopimelate decarboxylase: H744_2c0227.

## Methionine biosynthesis, aspartate => homoserine => methionine (module M00017, complete in this genome)
Step 1: L-Aspartate => 4-Phospho-L-aspartate. Reaction R00480 (H744_2c0626, H744_2c0844, H744_2c3241, H744_2c0521), as in step 1 of module M00016.
Step 2: 4-Phospho-L-aspartate => L-Aspartate 4-semialdehyde. Reaction R02291 (H744_2c1375, H744_2c2795), as in step 2 of module M00016.
Step 3: L-Aspartate 4-semialdehyde => L-Homoserine. L-Homoserine + NAD+ <=> L-Aspartate 4-semialdehyde + NADH + H+ (R01773, EC 1.1.1.3). Catalysed by bifunctional aspartokinase / homoserine dehydrogenase 1: H744_2c3241; bifunctional aspartokinase / homoserine dehydrogenase 2: H744_2c0521. Alternatively: L-Homoserine + NADP+ <=> L-Aspartate 4-semialdehyde + NADPH + H+ (R01775, EC 1.1.1.3). Catalysed by bifunctional aspartokinase / homoserine dehydrogenase 1: H744_2c3241; bifunctional aspartokinase / homoserine dehydrogenase 2: H744_2c0521.
Step 4: L-Homoserine => O-Succinyl-L-homoserine. Succinyl-CoA + L-Homoserine <=> CoA + O-Succinyl-L-homoserine (R01777, EC 2.3.1.46). Catalysed by homoserine O-succinyltransferase/O-acetyltransferase: H744_2c0623.
Step 5: O-Succinyl-L-homoserine => L-Cystathionine. O-Succinyl-L-homoserine + L-Cysteine <=> L-Cystathionine + Succinate (R03260, EC 2.5.1.48). Catalysed by cystathionine gamma-synthase: H744_2c0520.
Step 6: From the product of step 3: L-Homoserine => O-Phospho-L-homoserine. ATP + L-Homoserine <=> ADP + O-Phospho-L-homoserine (R01771, EC 2.7.1.39). Catalysed by homoserine kinase: H744_2c3240.
Step 7: O-Phospho-L-homoserine => L-Cystathionine. Reaction R13363. No gene is listed for this step.
Step 8: L-Cystathionine => L-Homocysteine. L-Cystathionine + H2O <=> L-Homocysteine + Ammonia + Pyruvate (R01286, EC 4.4.1.13). Catalysed by cysteine-S-conjugate beta-lyase: H744_1c1308; cysteine-S-conjugate beta-lyase: H744_1c1580, H744_2c1308.
Step 9: L-Homocysteine => L-Methionine. 5-Methyltetrahydrofolate + L-Homocysteine <=> Tetrahydrofolate + L-Methionine (R00946, EC 2.1.1.13). Catalysed by 5-methyltetrahydrofolate--homocysteine methyltransferase: H744_2c0625. Alternatively: 5-Methyltetrahydropteroyltri-L-glutamate + L-Homocysteine <=> Tetrahydropteroyltri-L-glutamate + L-Methionine (R04405, EC 2.1.1.14). Catalysed by 5-methyltetrahydropteroyltriglutamate--homocysteine methyltransferase: H744_2c1611.

## Histidine biosynthesis, PRPP => histidine (module M00026, complete in this genome)
Step 1: 5-Phospho-alpha-D-ribose 1-diphosphate => 1-(5-Phospho-D-ribosyl)-ATP. 1-(5-Phospho-D-ribosyl)-ATP + Diphosphate <=> ATP + 5-Phospho-alpha-D-ribose 1-diphosphate (R01071, EC 2.4.2.17). Catalysed by ATP phosphoribosyltransferase: H744_2c1295.
Step 2: 1-(5-Phospho-D-ribosyl)-ATP => Phosphoribosyl-AMP. 1-(5-Phospho-D-ribosyl)-ATP + H2O <=> Phosphoribosyl-AMP + Diphosphate (R04035, EC 3.6.1.31). Catalysed by phosphoribosyl-AMP cyclohydrolase / phosphoribosyl-ATP pyrophosphohydrolase: H744_2c1288.
Step 3: Phosphoribosyl-AMP => 5-(5-Phospho-D-ribosylaminoformimino)-1-(5-phosphoribosyl)-imidazole-4-carboxamide. Phosphoribosyl-AMP + H2O <=> 5-(5-Phospho-D-ribosylaminoformimino)-1-(5-phosphoribosyl)-imidazole-4-carboxamide (R04037, EC 3.5.4.19). Catalysed by phosphoribosyl-AMP cyclohydrolase / phosphoribosyl-ATP pyrophosphohydrolase: H744_2c1288.
Step 4: 5-(5-Phospho-D-ribosylaminoformimino)-1-(5-phosphoribosyl)-imidazole-4-carboxamide <=> N-(5'-Phospho-D-1'-ribulosylformimino)-5-amino-1-(5''-phospho-D-ribosyl)-4-imidazolecarboxamide (R04640, EC 5.3.1.16). Catalysed by phosphoribosylformimino-5-aminoimidazole carboxamide ribotide isomerase: H744_2c1290.
Step 5: N-(5'-Phospho-D-1'-ribulosylformimino)-5-amino-1-(5''-phospho-D-ribosyl)-4-imidazolecarboxamide => D-erythro-1-(Imidazol-4-yl)glycerol 3-phosphate. N-(5'-Phospho-D-1'-ribulosylformimino)-5-amino-1-(5''-phospho-D-ribosyl)-4-imidazolecarboxamide + L-Glutamine <=> D-erythro-1-(Imidazol-4-yl)glycerol 3-phosphate + 1-(5'-Phosphoribosyl)-5-amino-4-imidazolecarboxamide + L-Glutamate (R04558, EC 4.3.2.10). Catalysed by imidazole glycerol-phosphate synthase subunit HisF: H744_2c1289; imidazole glycerol-phosphate synthase subunit HisH: H744_2c1291.
Step 6: D-erythro-1-(Imidazol-4-yl)glycerol 3-phosphate => 3-(Imidazol-4-yl)-2-oxopropyl phosphate. D-erythro-1-(Imidazol-4-yl)glycerol 3-phosphate <=> 3-(Imidazol-4-yl)-2-oxopropyl phosphate + H2O (R03457, EC 4.2.1.19). Catalysed by imidazoleglycerol-phosphate dehydratase / histidinol-phosphatase: H744_2c1292.
Step 7: 3-(Imidazol-4-yl)-2-oxopropyl phosphate => L-Histidinol phosphate. L-Histidinol phosphate + 2-Oxoglutarate <=> 3-(Imidazol-4-yl)-2-oxopropyl phosphate + L-Glutamate (R03243, EC 2.6.1.9). Catalysed by histidinol-phosphate aminotransferase: H744_2c1293.
Step 8: L-Histidinol phosphate => L-Histidinol. L-Histidinol phosphate + H2O <=> L-Histidinol + Orthophosphate (R03013, EC 3.1.3.15). Catalysed by imidazoleglycerol-phosphate dehydratase / histidinol-phosphatase: H744_2c1292; histidinol-phosphatase: H744_1c1091.
Step 9: L-Histidinol => L-Histidinal. L-Histidinol + NAD+ <=> L-Histidinal + NADH + H+ (R03012, EC 1.1.1.23). Catalysed by histidinol dehydrogenase: H744_2c1294.
Step 10: L-Histidinal => L-Histidine. L-Histidinal + H2O + NAD+ <=> L-Histidine + NADH + H+ (R01163, EC 1.1.1.23). Catalysed by histidinol dehydrogenase: H744_2c1294.

## Shikimate pathway, phosphoenolpyruvate + erythrose-4P => chorismate (module M00022, complete in this genome)
Step 1: Phosphoenolpyruvate + D-Erythrose 4-phosphate => 2-Dehydro-3-deoxy-D-arabino-heptonate 7-phosphate. Phosphoenolpyruvate + D-Erythrose 4-phosphate + H2O <=> 2-Dehydro-3-deoxy-D-arabino-heptonate 7-phosphate + Orthophosphate (R01826, EC 2.5.1.54). Catalysed by 3-deoxy-7-phosphoheptulonate synthase: H744_1c0953, H744_2c0871, H744_2c1837; 3-deoxy-7-phosphoheptulonate synthase: H744_2c2711.
Step 2: 2-Dehydro-3-deoxy-D-arabino-heptonate 7-phosphate => 3-Dehydroquinate. 2-Dehydro-3-deoxy-D-arabino-heptonate 7-phosphate <=> 3-Dehydroquinate + Orthophosphate (R03083, EC 4.2.3.4). Catalysed by 3-dehydroquinate synthase: H744_2c0539.
Step 3: 3-Dehydroquinate => 3-Dehydroshikimate. 3-Dehydroquinate <=> 3-Dehydroshikimate + H2O (R03084, EC 4.2.1.10). Catalysed by 3-dehydroquinate dehydratase II: H744_2c0103.
Step 4: 3-Dehydroshikimate => Shikimate. Shikimate + NADP+ <=> 3-Dehydroshikimate + NADPH + H+ (R02413, EC 1.1.1.25). Catalysed by shikimate dehydrogenase: H744_2c0266.
Step 5: Shikimate => Shikimate 3-phosphate. ATP + Shikimate <=> ADP + Shikimate 3-phosphate (R02412, EC 2.7.1.71). Catalysed by shikimate kinase: H744_2c0538.
Step 6: Shikimate 3-phosphate => 5-O-(1-Carboxyvinyl)-3-phosphoshikimate. Phosphoenolpyruvate + Shikimate 3-phosphate <=> Orthophosphate + 5-O-(1-Carboxyvinyl)-3-phosphoshikimate (R03460, EC 2.5.1.19). Catalysed by 3-phosphoshikimate 1-carboxyvinyltransferase: H744_2c2680.
Step 7: 5-O-(1-Carboxyvinyl)-3-phosphoshikimate => Chorismate. 5-O-(1-Carboxyvinyl)-3-phosphoshikimate <=> Chorismate + Orthophosphate (R01714, EC 4.2.3.5). Catalysed by chorismate synthase: H744_2c1160.

## Tryptophan biosynthesis, chorismate => tryptophan (module M00023, complete in this genome)
Step 1: Chorismate => Anthranilate. Chorismate + Ammonia <=> Anthranilate + Pyruvate + H2O (R00985, EC 4.1.3.27). Catalysed by anthranilate synthase component I: H744_2c2712; anthranilate synthase component II: H744_2c2713. Alternatively: Chorismate + L-Glutamine <=> Anthranilate + Pyruvate + L-Glutamate (R00986, EC 4.1.3.27). Catalysed by anthranilate synthase component I: H744_2c2712; anthranilate synthase component II: H744_2c2713.
Step 2: Anthranilate => N-(5-Phospho-D-ribosyl)anthranilate. N-(5-Phospho-D-ribosyl)anthranilate + Diphosphate <=> Anthranilate + 5-Phospho-alpha-D-ribose 1-diphosphate (R01073, EC 2.4.2.18). Catalysed by anthranilate phosphoribosyltransferase: H744_2c2714.
Step 3: N-(5-Phospho-D-ribosyl)anthranilate <=> 1-(2-Carboxyphenylamino)-1-deoxy-D-ribulose 5-phosphate (R03509, EC 5.3.1.24). Catalysed by indole-3-glycerol phosphate synthase / phosphoribosylanthranilate isomerase: H744_2c2715.
Step 4: 1-(2-Carboxyphenylamino)-1-deoxy-D-ribulose 5-phosphate => Indoleglycerol phosphate. 1-(2-Carboxyphenylamino)-1-deoxy-D-ribulose 5-phosphate <=> Indoleglycerol phosphate + CO2 + H2O (R03508, EC 4.1.1.48). Catalysed by indole-3-glycerol phosphate synthase / phosphoribosylanthranilate isomerase: H744_2c2715.
Step 5: Indoleglycerol phosphate => L-Tryptophan. L-Serine + Indoleglycerol phosphate <=> L-Tryptophan + D-Glyceraldehyde 3-phosphate + H2O (R02722, EC 4.2.1.20). Catalysed by tryptophan synthase alpha chain: H744_2c2717; tryptophan synthase beta chain: H744_1c1382, H744_2c2716.

## Glycolysis, core module involving three-carbon compounds (module M00002, complete in this genome)
Step 1: Glycerone phosphate <=> D-Glyceraldehyde 3-phosphate. D-Glyceraldehyde 3-phosphate <=> Glycerone phosphate (R01015, EC 5.3.1.1). Catalysed by triosephosphate isomerase (TIM): H744_2c0501.
Step 2: D-Glyceraldehyde 3-phosphate <=> 3-Phospho-D-glyceroyl phosphate. D-Glyceraldehyde 3-phosphate + Orthophosphate + NAD+ <=> 3-Phospho-D-glyceroyl phosphate + NADH + H+ (R01061, EC 1.2.1.12). Catalysed by glyceraldehyde 3-phosphate dehydrogenase (phosphorylating): H744_2c1348, H744_2c2222.
Step 3: 3-Phospho-D-glyceroyl phosphate <=> 3-Phospho-D-glycerate. ATP + 3-Phospho-D-glycerate <=> ADP + 3-Phospho-D-glyceroyl phosphate (R01512, EC 2.7.2.3). Catalysed by phosphoglycerate kinase: H744_2c0785.
Step 4: 3-Phospho-D-glycerate <=> 2-Phospho-D-glycerate. 2-Phospho-D-glycerate <=> 3-Phospho-D-glycerate (R01518, EC 5.4.2.12). Catalysed by 2,3-bisphosphoglycerate-independent phosphoglycerate mutase: H744_2c0491.
Step 5: 2-Phospho-D-glycerate <=> Phosphoenolpyruvate. 2-Phospho-D-glycerate <=> Phosphoenolpyruvate + H2O (R00658, EC 4.2.1.11). Catalysed by enolase 1/2/3: H744_2c0826.
Step 6: Phosphoenolpyruvate => Pyruvate. ATP + Pyruvate <=> ADP + Phosphoenolpyruvate (R00200, EC 2.7.1.40). Catalysed by pyruvate kinase: H744_2c1431, H744_2c3347.

## Serine biosynthesis, glycerate-3P => serine (module M00020, complete in this genome)
Step 1: 3-Phospho-D-glycerate <=> 3-Phosphonooxypyruvate. 3-Phospho-D-glycerate + NAD+ <=> 3-Phosphonooxypyruvate + NADH + H+ (R01513, EC 1.1.1.95). Catalysed by D-3-phosphoglycerate dehydrogenase / 2-oxoglutarate reductase: H744_2c0793.
Step 2: 3-Phosphonooxypyruvate <=> O-Phospho-L-serine. O-Phospho-L-serine + 2-Oxoglutarate <=> 3-Phosphonooxypyruvate + L-Glutamate (R04173, EC 2.6.1.52). Catalysed by phosphoserine aminotransferase: H744_2c2687.
Step 3: O-Phospho-L-serine => L-Serine. O-Phospho-L-serine + H2O <=> L-Serine + Orthophosphate (R00582, EC 3.1.3.3). Catalysed by phosphoserine phosphatase: H744_2c3157.

## Phenylalanine biosynthesis, chorismate => phenylpyruvate => phenylalanine (module M00024, complete in this genome)
Step 1: Chorismate <=> Prephenate (R01715, EC 5.4.99.5). Catalysed by chorismate mutase / prephenate dehydratase: H744_2c0873; chorismate mutase / prephenate dehydrogenase: H744_2c0872.
Step 2: Prephenate => Phenylpyruvate. Prephenate <=> Phenylpyruvate + H2O + CO2 (R01373, EC 4.2.1.51, 4.2.1.91). Catalysed by cyclohexadienyl dehydratase: H744_1c1050, H744_2c1827; chorismate mutase / prephenate dehydratase: H744_2c0873.
Step 3: Phenylpyruvate => L-Phenylalanine. L-Phenylalanine + 2-Oxoglutarate <=> Phenylpyruvate + L-Glutamate (R00694, EC 2.6.1.1, 2.6.1.57, 2.6.1.9). Catalysed by aspartate aminotransferase: H744_1c0965; histidinol-phosphate aminotransferase: H744_2c1293; aromatic-amino-acid transaminase: H744_2c1511.

## Tyrosine biosynthesis, chorismate => HPP => tyrosine (module M00025, complete in this genome)
Step 1: Chorismate => Prephenate. Reaction R01715 (H744_2c0873, H744_2c0872), as in step 1 of module M00024.
Step 2: Prephenate => 3-(4-Hydroxyphenyl)pyruvate. Prephenate + NAD+ <=> 3-(4-Hydroxyphenyl)pyruvate + CO2 + NADH + H+ (R01728, EC 1.3.1.12). Catalysed by chorismate mutase / prephenate dehydrogenase: H744_2c0872.
Step 3: 3-(4-Hydroxyphenyl)pyruvate => L-Tyrosine. L-Tyrosine + 2-Oxoglutarate <=> 3-(4-Hydroxyphenyl)pyruvate + L-Glutamate (R00734, EC 2.6.1.1, 2.6.1.57, 2.6.1.9). Catalysed by aspartate aminotransferase: H744_1c0965; histidinol-phosphate aminotransferase: H744_2c1293; aromatic-amino-acid transaminase: H744_2c1511.

## Citrate cycle, first carbon oxidation, oxaloacetate => 2-oxoglutarate (module M00010, complete in this genome)
Step 1: Oxaloacetate + Acetyl-CoA => Citrate. Citrate + CoA <=> Acetyl-CoA + H2O + Oxaloacetate (R00351, EC 2.3.3.1, 2.3.3.5). Catalysed by citrate synthase: H744_2c1252; 2-methylcitrate synthase: H744_1c1147, H744_2c2474.
Step 2: Citrate => Isocitrate. Citrate <=> cis-Aconitate + H2O (R01325, EC 4.2.1.3). Catalysed by aconitate hydratase 2 / 2-methylisocitrate dehydratase: H744_2c0725. Then: Isocitrate <=> cis-Aconitate + H2O (R01900, EC 4.2.1.3). Catalysed by aconitate hydratase 2 / 2-methylisocitrate dehydratase: H744_2c0725. Alternatively: Citrate <=> Isocitrate (R01324, EC 4.2.1.3). Catalysed by aconitate hydratase 2 / 2-methylisocitrate dehydratase: H744_2c0725.
Step 3: Isocitrate => 2-Oxoglutarate. Isocitrate + NADP+ <=> Oxalosuccinate + NADPH + H+ (R01899, EC 1.1.1.42). Catalysed by isocitrate dehydrogenase: H744_2c1421. Then: Oxalosuccinate <=> 2-Oxoglutarate + CO2 (R00268, EC 1.1.1.42). Catalysed by isocitrate dehydrogenase: H744_2c1421. Alternatively: Isocitrate + NADP+ <=> 2-Oxoglutarate + CO2 + NADPH + H+ (R00267, EC 1.1.1.42). Catalysed by isocitrate dehydrogenase: H744_2c1421.

## Pentose phosphate pathway, non-oxidative phase, fructose-6P => ribose-5P (module M00007, complete in this genome)
Step 1: D-Fructose 6-phosphate + D-Glyceraldehyde 3-phosphate <=> D-Erythrose 4-phosphate + D-Xylulose 5-phosphate (R01067, EC 2.2.1.1). Catalysed by transketolase: H744_1c0088, H744_2c0783.
Step 2: D-Erythrose 4-phosphate + D-Fructose 6-phosphate <=> Sedoheptulose 7-phosphate + D-Glyceraldehyde 3-phosphate. Reaction R08575. No gene is listed for this step.
Step 3: Sedoheptulose 7-phosphate + D-Glyceraldehyde 3-phosphate <=> D-Ribose 5-phosphate + D-Xylulose 5-phosphate (R01641, EC 2.2.1.1). Catalysed by transketolase: H744_1c0088, H744_2c0783.
Step 4: D-Xylulose 5-phosphate <=> D-Ribulose 5-phosphate. D-Ribulose 5-phosphate <=> D-Xylulose 5-phosphate (R01529, EC 5.1.3.1). Catalysed by ribulose-phosphate 3-epimerase: H744_2c0543.
Step 5: D-Ribulose 5-phosphate <=> D-Ribose 5-phosphate. Reaction R01056. No gene is listed for this step.

## Proline biosynthesis, glutamate => proline (module M00015, complete in this genome)
Step 1: L-Glutamate => L-Glutamyl 5-phosphate. ATP + L-Glutamate <=> ADP + L-Glutamyl 5-phosphate (R00239, EC 2.7.2.11). Catalysed by glutamate 5-kinase: H744_2c2991.
Step 2: L-Glutamyl 5-phosphate => L-Glutamate 5-semialdehyde. L-Glutamate 5-semialdehyde + Orthophosphate + NADP+ <=> L-Glutamyl 5-phosphate + NADPH + H+ (R03313, EC 1.2.1.41). Catalysed by glutamate-5-semialdehyde dehydrogenase: H744_2c2990.
Step 3: L-Glutamate 5-semialdehyde => (S)-1-Pyrroline-5-carboxylate. L-Glutamate 5-semialdehyde <=> (S)-1-Pyrroline-5-carboxylate + H2O (R03314). Non-enzymatic.
Step 4: (S)-1-Pyrroline-5-carboxylate => L-Proline. L-Proline + NADP+ <=> (S)-1-Pyrroline-5-carboxylate + NADPH + H+ (R01251, EC 1.5.1.2). Catalysed by pyrroline-5-carboxylate reductase: H744_2c0773.

## Arginine biosynthesis, ornithine => arginine (module M00844, complete in this genome)
Step 1: Carbamoyl phosphate + L-Ornithine => L-Citrulline. Carbamoyl phosphate + L-Ornithine <=> Orthophosphate + L-Citrulline (R01398, EC 2.1.3.3). Catalysed by ornithine carbamoyltransferase: H744_2c3311.
Step 2: L-Citrulline + L-Aspartate => N-(L-Arginino)succinate. ATP + L-Citrulline + L-Aspartate <=> AMP + Diphosphate + N-(L-Arginino)succinate (R01954, EC 6.3.4.5). Catalysed by argininosuccinate synthase: H744_2c0527.
Step 3: N-(L-Arginino)succinate => L-Arginine + Fumarate. N-(L-Arginino)succinate <=> Fumarate + L-Arginine (R01086, EC 4.3.2.1). Catalysed by argininosuccinate lyase / amino-acid N-acetyltransferase: H744_2c0528.

## Ornithine biosynthesis, glutamate => ornithine (module M00028, partly present)
Step 1: L-Glutamate => N-Acetyl-L-glutamate. Acetyl-CoA + L-Glutamate <=> CoA + N-Acetyl-L-glutamate (R00259, EC 2.3.1.1). Catalysed by argininosuccinate lyase / amino-acid N-acetyltransferase: H744_2c0528; amino-acid N-acetyltransferase: H744_2c0896.
Step 2: N-Acetyl-L-glutamate => N-Acetyl-L-glutamate 5-phosphate. ATP + N-Acetyl-L-glutamate <=> ADP + N-Acetyl-L-glutamate 5-phosphate (R02649, EC 2.7.2.8). Catalysed by acetylglutamate kinase: H744_2c0526.
Step 3: N-Acetyl-L-glutamate 5-phosphate => N-Acetyl-L-glutamate 5-semialdehyde. N-Acetyl-L-glutamate 5-semialdehyde + Orthophosphate + NADP+ <=> N-Acetyl-L-glutamate 5-phosphate + NADPH + H+ (R03443, EC 1.2.1.38). Catalysed by N-acetyl-gamma-glutamyl-phosphate reductase: H744_2c0525.
Step 4: N-Acetyl-L-glutamate 5-semialdehyde => N-Acetylornithine. N-Acetylornithine + 2-Oxoglutarate <=> N-Acetyl-L-glutamate 5-semialdehyde + L-Glutamate (R02283, EC 2.6.1.11). Catalysed by acetylornithine/N-succinyldiaminopimelate aminotransferase: H744_2c0547.
Step 5: N-Acetylornithine => L-Ornithine. Reaction R00669 or R02282. No gene is listed for this step.

## Isoleucine biosynthesis, pyruvate => 2-oxobutanoate (module M00535, partly present)
Step 1: Pyruvate => (R)-2-Methylmalate. Reaction R07399. No gene is listed for this step.
Step 2: (R)-2-Methylmalate => 2-Methylmaleate. (R)-2-Methylmalate <=> 2-Methylmaleate + H2O (R03896, EC 4.2.1.35). Catalysed by 3-isopropylmalate/(R)-2-methylmalate dehydratase large subunit: H744_2c3360; 3-isopropylmalate/(R)-2-methylmalate dehydratase small subunit: H744_2c3361.
Step 3: 2-Methylmaleate => D-erythro-3-Methylmalate. 2-Methylmaleate + H2O <=> D-erythro-3-Methylmalate (R03898, EC 4.2.1.35). Catalysed by 3-isopropylmalate/(R)-2-methylmalate dehydratase large subunit: H744_2c3360; 3-isopropylmalate/(R)-2-methylmalate dehydratase small subunit: H744_2c3361.
Step 4: D-erythro-3-Methylmalate => 2-Oxobutanoate. 2-Oxobutanoate + CO2 + NADH + H+ <=> D-erythro-3-Methylmalate + NAD+ (R00994, EC 1.1.1.85). Catalysed by 3-isopropylmalate dehydrogenase: H744_2c3359.

## Cysteine biosynthesis, methionine => cysteine (module M00609, partly present)
Step 1: L-Methionine => S-Adenosyl-L-methionine. Orthophosphate + Diphosphate + S-Adenosyl-L-methionine <=> ATP + L-Methionine + H2O (R00177, EC 2.5.1.6). Catalysed by S-adenosylmethionine synthetase: H744_2c0782.
Step 2: S-Adenosyl-L-methionine => S-Adenosyl-L-homocysteine. Reaction R10404. No gene is listed for this step.
Step 3: S-Adenosyl-L-homocysteine => S-Ribosyl-L-homocysteine. S-Adenosyl-L-homocysteine + H2O <=> S-Ribosyl-L-homocysteine + Adenine (R00194, EC 3.2.2.9). Catalysed by adenosylhomocysteine nucleosidase: H744_1c0298, H744_2c3254.
Step 4: S-Ribosyl-L-homocysteine => L-Homocysteine. S-Ribosyl-L-homocysteine <=> (S)-4,5-Dihydroxypentane-2,3-dione + L-Homocysteine (R01291, EC 4.4.1.21). Catalysed by S-ribosylhomocysteine lyase: H744_2c0859.
Step 5: L-Homocysteine => L-Cystathionine. Reaction R10305. No gene is listed for this step.
Step 6: L-Cystathionine => L-Cysteine. Reaction R01001. No gene is listed for this step.

## Formaldehyde assimilation, ribulose monophosphate pathway (module M00345, partly present)
Step 1: D-Ribulose 5-phosphate + Formaldehyde <=> D-arabino-Hex-3-ulose 6-phosphate. Reaction R05338. No gene is listed for this step.
Step 2: D-arabino-Hex-3-ulose 6-phosphate <=> D-Fructose 6-phosphate. Reaction R05339. No gene is listed for this step.
Step 3: D-Fructose 6-phosphate <=> D-Fructose 1,6-bisphosphate. ATP + D-Fructose 6-phosphate <=> ADP + D-Fructose 1,6-bisphosphate (R00756, EC 2.7.1.11). Catalysed by 6-phosphofructokinase 1: H744_2c0500.
Step 4: D-Fructose 1,6-bisphosphate <=> D-Glyceraldehyde 3-phosphate. D-Fructose 1,6-bisphosphate <=> Glycerone phosphate + D-Glyceraldehyde 3-phosphate (R01068, EC 4.1.2.13). Catalysed by fructose-bisphosphate aldolase, class II: H744_1c0025, H744_1c0621, H744_2c0786.

## Further reactions
L-Threonine => 2-Oxobutanoate. L-Threonine <=> 2-Oxobutanoate + Ammonia (R00996, EC 4.3.1.19). Catalysed by threonine dehydratase: H744_2c0292.
O-Phospho-L-homoserine => L-Threonine. O-Phospho-L-homoserine + H2O <=> L-Threonine + Orthophosphate (R01466, EC 4.2.3.1). Catalysed by threonine synthase: H744_2c3239.
Prephenate => L-Arogenate. Oxaloacetate + L-Arogenate <=> L-Aspartate + Prephenate (R01731, EC 2.6.1.57). Catalysed by aromatic-amino-acid transaminase: H744_2c1511.
L-Arogenate => L-Phenylalanine. L-Arogenate <=> L-Phenylalanine + H2O + CO2 (R00691, EC 4.2.1.51, 4.2.1.91). Catalysed by cyclohexadienyl dehydratase: H744_1c1050, H744_2c1827; chorismate mutase / prephenate dehydratase: H744_2c0873.
L-Serine => O-Acetyl-L-serine. L-Serine + Acetyl-CoA <=> O-Acetyl-L-serine + CoA (R00586, EC 2.3.1.30). Catalysed by serine O-acetyltransferase: H744_2c0495.
D-Ribose 5-phosphate => 5-Phospho-alpha-D-ribose 1-diphosphate. ATP + D-Ribose 5-phosphate <=> AMP + 5-Phospho-alpha-D-ribose 1-diphosphate (R01049, EC 2.7.6.1). Catalysed by ribose-phosphate pyrophosphokinase: H744_1c0628, H744_2c1032.
N6-(L-1,3-Dicarboxypropyl)-L-lysine => L-Lysine. N6-(L-1,3-Dicarboxypropyl)-L-lysine + NAD+ + H2O <=> L-Lysine + 2-Oxoglutarate + NADH + H+ (R00715, EC 1.5.1.7). Catalysed by saccharopine dehydrogenase (NAD+, L-lysine forming): H744_1c1753.
L-Aspartate 4-semialdehyde => L-2,4-Diaminobutanoate. L-Glutamate + L-Aspartate 4-semialdehyde <=> 2-Oxoglutarate + L-2,4-Diaminobutanoate (R06977, EC 2.6.1.76). Catalysed by diaminobutyrate-2-oxoglutarate transaminase: H744_2c1552.
3-Methyl-2-oxobutanoic acid => alpha-Isopropylmalate. alpha-Isopropylmalate + CoA <=> Acetyl-CoA + 3-Methyl-2-oxobutanoic acid + H2O (R01213, EC 2.3.3.13). Catalysed by 2-isopropylmalate synthase: H744_1c0287, H744_2c3358.
alpha-Isopropylmalate => (2R,3S)-3-Isopropylmalate. (2R,3S)-3-Isopropylmalate <=> alpha-Isopropylmalate (R10170, EC 4.2.1.33). Catalysed by 3-isopropylmalate/(R)-2-methylmalate dehydratase large subunit: H744_2c3360; 3-isopropylmalate/(R)-2-methylmalate dehydratase small subunit: H744_2c3361.
(2R,3S)-3-Isopropylmalate => 4-Methyl-2-oxopentanoate. (2R,3S)-3-Isopropylmalate + NAD+ <=> 4-Methyl-2-oxopentanoate + CO2 + NADH + H+ (R10052, EC 1.1.1.85). Catalysed by 3-isopropylmalate dehydrogenase: H744_2c3359.
L-Aspartate <=> Oxaloacetate. L-Aspartate + 2-Oxoglutarate <=> Oxaloacetate + L-Glutamate (R00355, EC 2.6.1.1). Catalysed by aspartate aminotransferase: H744_1c0965.
L-Aspartate => L-Asparagine. ATP + L-Aspartate + Ammonia <=> AMP + Diphosphate + L-Asparagine (R00483, EC 6.3.1.1). Catalysed by aspartate--ammonia ligase: H744_2c2422.
L-Aspartate => L-Asparagine. ATP + L-Aspartate + L-Glutamine + H2O <=> AMP + Diphosphate + L-Asparagine + L-Glutamate (R00578, EC 6.3.5.4). Catalysed by asparagine synthase (glutamine-hydrolysing): H744_1c0466, H744_2c1233, H744_2c2392.
L-Glutamate => L-Glutamine. ATP + L-Glutamate + Ammonia <=> ADP + Orthophosphate + L-Glutamine (R00253, EC 6.3.1.2). Catalysed by glutamine synthetase: H744_1c1241, H744_2c0198.
L-Glutamine => L-Glutamate. 2 L-Glutamate + NADP+ <=> L-Glutamine + 2-Oxoglutarate + NADPH + H+ (R00114, EC 1.4.1.13). Catalysed by glutamate synthase (NADPH) large chain: H744_2c3250, H744_2c3252; glutamate synthase (NADPH) small chain: H744_2c2514, H744_2c3251, H744_2c3253.
L-Threonine <=> Glycine. L-Threonine <=> Glycine + Acetaldehyde (R00751, EC 4.1.2.48). Catalysed by threonine aldolase: H744_1c0741.
Glycine <=> L-Serine. 5,10-Methylenetetrahydrofolate + Glycine + H2O <=> Tetrahydrofolate + L-Serine (R00945, EC 2.1.2.1). Catalysed by glycine hydroxymethyltransferase: H744_1c0724, H744_2c3036.
L-Serine => Pyruvate. L-Serine <=> Pyruvate + Ammonia (R00220, EC 4.3.1.17, 4.3.1.19). Catalysed by L-serine dehydratase: H744_1c1667, H744_2c1446; threonine dehydratase: H744_2c0292.
2-Oxoglutarate <=> L-Glutamate. L-Alanine + 2-Oxoglutarate <=> Pyruvate + L-Glutamate (R00258, EC 2.6.1.2). Catalysed by alanine-synthesizing transaminase: H744_2c2767.
(S)-1-Pyrroline-5-carboxylate => L-Proline. L-Proline + NAD+ <=> (S)-1-Pyrroline-5-carboxylate + NADH + H+ (R01248, EC 1.5.1.2). Catalysed by pyrroline-5-carboxylate reductase: H744_2c0773.
L-Phenylalanine => L-Tyrosine. Tetrahydrobiopterin + L-Phenylalanine + Oxygen <=> Dihydrobiopterin + L-Tyrosine + H2O (R01795, EC 1.14.16.1). Catalysed by phenylalanine-4-hydroxylase: H744_1c0551.
L-Histidinol => L-Histidine. L-Histidinol + 2 NAD+ + H2O <=> L-Histidine + 2 NADH + 2 H+ (R01158, EC 1.1.1.23). Catalysed by histidinol dehydrogenase: H744_2c1294.
L-Leucine <=> 4-Methyl-2-oxopentanoate. L-Leucine + 2-Oxoglutarate <=> 4-Methyl-2-oxopentanoate + L-Glutamate (R01090, EC 2.6.1.42). Catalysed by branched-chain amino acid aminotransferase: H744_2c0290.

## Modules complete in this genome
Valine/isoleucine biosynthesis, pyruvate => valine / 2-oxobutanoate => isoleucine (M00019)
Serine biosynthesis, glycerate-3P => serine (M00020)
Cysteine biosynthesis, serine => cysteine (M00021)
Shikimate pathway, phosphoenolpyruvate + erythrose-4P => chorismate (M00022)
Tryptophan biosynthesis, chorismate => tryptophan (M00023)
Phenylalanine biosynthesis, chorismate => phenylpyruvate => phenylalanine (M00024)
Tyrosine biosynthesis, chorismate => HPP => tyrosine (M00025)
Histidine biosynthesis, PRPP => histidine (M00026)
Citrate cycle, first carbon oxidation, oxaloacetate => 2-oxoglutarate (M00010)
Glycolysis, core module involving three-carbon compounds (M00002)
PRPP biosynthesis, ribose-5P => PRPP (M00005)
Pentose phosphate pathway, non-oxidative phase, fructose-6P => ribose-5P (M00007)
Proline biosynthesis, glutamate => proline (M00015)
Lysine biosynthesis, succinyl-DAP pathway, aspartate => lysine (M00016)
Methionine biosynthesis, aspartate => homoserine => methionine (M00017)
Threonine biosynthesis, aspartate => homoserine => threonine (M00018)
Isoleucine biosynthesis, threonine => 2-oxobutanoate => isoleucine (M00570)
Leucine biosynthesis, 2-oxoisovalerate => 2-oxoisocaproate (M00432)
Arginine biosynthesis, ornithine => arginine (M00844)
